Pantothenate and CoA biosynthesis in Chlamydia pneumoniae J138
Subsystem of 138677.3 (emmamglass/PATHGENN), a genome-scale metabolic model of Chlamydia pneumoniae J138. It holds 5 reactions and 2 genes.
The model file names no subsystems; reactions are grouped by the subsystem or pathway that their identifiers have in BiGG, VMH, KEGG or MetaCyc, so a group may be only a fragment of its pathway.
Gene identifiers with a prefix, such as cpn:CPn0313, appear to be sequence matches in KEGG and can belong to other species.

1. CoA:apo-[acyl-carrier-protein] pantetheinephosphotransferase, EC 2.7.8.-, 2.7.8.7
   apo-ACP + CoA ⇌ Adenosine 3-5-bisphosphate + ACP  (cytosol)
   Genes: cpn:CPn0313

2. N-[(R)-4'-Phosphopantothenoyl]-L-cysteine carboxy-lyase, EC 4.1.1.36
   (R)-4'-Phosphopantothenoyl-L-cysteine + H+ → Phosphopantetheine + CO2  (cytosol)

3. ATP:pantetheine-4'-phosphate adenylyltransferase, EC 2.7.7.3
   ATP + Phosphopantetheine → PPi + Dephospho-CoA  (cytosol)

4. Dephospho-Coa Kinase, EC 2.7.1.24
   Dephospho-CoA + ATP → ADP + CoA + H+  (cytosol)
   Genes: cpj:yacE

5. ATP:pantothenate 4'-phosphotransferase, EC 2.7.1.33
   PAN + ATP → ADP + H+ + 4-phosphopantothenate  (cytosol)

Genes: cpj:yacE, cpn:CPn0313